A KEGG organism pathway
Organism: Mitsuaria sp. 7 (Prokaryotes > Bacteria > Betaproteobacteria > Roseateles)
Derived from the reference map by orthology, which does not show that the pathway is active here.

Reaction sequence 1
Step 1: Pyruvate => (S)-2-Acetolactate. (S)-2-Acetolactate + CO2 <=> 2 Pyruvate (R00226, EC 2.2.1.6). Catalysed by acetolactate synthase I/II/III large subunit: ABE85_00890, ABE85_14200, ABE85_23140; acetolactate synthase I/III small subunit: ABE85_14195.
Step 2: (S)-2-Acetolactate <=> 3-Hydroxy-3-methyl-2-oxobutanoic acid (R05071, EC 1.1.1.86). Catalysed by ketol-acid reductoisomerase: ABE85_14190.
Step 3: 3-Hydroxy-3-methyl-2-oxobutanoic acid => (R)-2,3-Dihydroxy-3-methylbutanoate. (R)-2,3-Dihydroxy-3-methylbutanoate + NADP+ <=> 3-Hydroxy-3-methyl-2-oxobutanoic acid + NADPH + H+ (R04440, EC 1.1.1.86). Catalysed by ketol-acid reductoisomerase: ABE85_14190.
- Alternative to steps 2-3: (S)-2-Acetolactate => (R)-2,3-Dihydroxy-3-methylbutanoate. (R)-2,3-Dihydroxy-3-methylbutanoate + NADP+ <=> (S)-2-Acetolactate + NADPH + H+ (R04439, EC 1.1.1.86). Catalysed by ketol-acid reductoisomerase: ABE85_14190.
Step 4: (R)-2,3-Dihydroxy-3-methylbutanoate => 3-Methyl-2-oxobutanoic acid. (R)-2,3-Dihydroxy-3-methylbutanoate <=> 3-Methyl-2-oxobutanoic acid + H2O (R04441, EC 4.2.1.9). Catalysed by dihydroxy-acid dehydratase: ABE85_02685.
Step 5: 3-Methyl-2-oxobutanoic acid <=> L-Valine. L-Valine + 2-Oxoglutarate <=> 3-Methyl-2-oxobutanoic acid + L-Glutamate (R01214, EC 2.6.1.42). Catalysed by branched-chain amino acid aminotransferase: ABE85_21900.
Step 6: New starting compound: 2-Oxobutanoate => (S)-2-Aceto-2-hydroxybutanoate. Pyruvate + 2-Oxobutanoate <=> (S)-2-Aceto-2-hydroxybutanoate + CO2 (R08648, EC 2.2.1.6). Catalysed by acetolactate synthase I/II/III large subunit: ABE85_00890, ABE85_14200, ABE85_23140; acetolactate synthase I/III small subunit: ABE85_14195.
Step 7: (S)-2-Aceto-2-hydroxybutanoate <=> (R)-3-Hydroxy-3-methyl-2-oxopentanoate (R05069, EC 1.1.1.86). Catalysed by ketol-acid reductoisomerase: ABE85_14190.
Step 8: (R)-3-Hydroxy-3-methyl-2-oxopentanoate => (R)-2,3-Dihydroxy-3-methylpentanoate. (R)-2,3-Dihydroxy-3-methylpentanoate + NADP+ <=> (R)-3-Hydroxy-3-methyl-2-oxopentanoate + NADPH + H+ (R05068, EC 1.1.1.86). Catalysed by ketol-acid reductoisomerase: ABE85_14190.
Step 9: (R)-2,3-Dihydroxy-3-methylpentanoate => (S)-3-Methyl-2-oxopentanoic acid. (R)-2,3-Dihydroxy-3-methylpentanoate <=> (S)-3-Methyl-2-oxopentanoic acid + H2O (R05070, EC 4.2.1.9). Catalysed by dihydroxy-acid dehydratase: ABE85_02685.
Step 10: (S)-3-Methyl-2-oxopentanoic acid <=> L-Isoleucine. L-Isoleucine + 2-Oxoglutarate <=> (S)-3-Methyl-2-oxopentanoic acid + L-Glutamate (R02199, EC 2.6.1.42). Catalysed by branched-chain amino acid aminotransferase: ABE85_21900.

Reaction sequence 2
Step 1: Oxaloacetate + Acetyl-CoA => Citrate. Citrate + CoA <=> Acetyl-CoA + H2O + Oxaloacetate (R00351, EC 2.3.3.1, 2.3.3.5). Catalysed by citrate synthase: gltA (ABE85_10600), ABE85_14265; 2-methylcitrate synthase: ABE85_19445.
Step 2: Citrate => Isocitrate. Citrate <=> cis-Aconitate + H2O (R01325, EC 4.2.1.3). Catalysed by aconitate hydratase 2 / 2-methylisocitrate dehydratase: ABE85_10660; aconitate hydratase A / 2-methylisocitrate dehydratase: acnA (ABE85_12685). Then: Isocitrate <=> cis-Aconitate + H2O (R01900, EC 4.2.1.3). Catalysed by aconitate hydratase 2 / 2-methylisocitrate dehydratase: ABE85_10660; aconitate hydratase A / 2-methylisocitrate dehydratase: acnA. Alternatively: Citrate <=> Isocitrate (R01324, EC 4.2.1.3). Catalysed by aconitate hydratase 2 / 2-methylisocitrate dehydratase: ABE85_10660; aconitate hydratase A / 2-methylisocitrate dehydratase: acnA.
Step 3: Isocitrate => 2-Oxoglutarate. Isocitrate + NADP+ <=> Oxalosuccinate + NADPH + H+ (R01899, EC 1.1.1.42). Catalysed by isocitrate dehydrogenase: ABE85_01315. Then: Oxalosuccinate <=> 2-Oxoglutarate + CO2 (R00268, EC 1.1.1.42). Catalysed by isocitrate dehydrogenase: ABE85_01315. Alternatively: Isocitrate + NADP+ <=> 2-Oxoglutarate + CO2 + NADPH + H+ (R00267, EC 1.1.1.42). Catalysed by isocitrate dehydrogenase: ABE85_01315.

Reaction sequence 3
Step 1: L-Glutamate => N-Acetyl-L-glutamate. Acetyl-CoA + L-Glutamate <=> CoA + N-Acetyl-L-glutamate (R00259, EC 2.3.1.1). Catalysed by glutamate N-acetyltransferase / amino-acid N-acetyltransferase: argJ (ABE85_15930); amino-acid N-acetyltransferase: ABE85_13480.
Step 2: N-Acetyl-L-glutamate => N-Acetyl-L-glutamate 5-phosphate. ATP + N-Acetyl-L-glutamate <=> ADP + N-Acetyl-L-glutamate 5-phosphate (R02649, EC 2.7.2.8). Catalysed by acetylglutamate kinase: ABE85_16245.
Step 3: N-Acetyl-L-glutamate 5-phosphate => N-Acetyl-L-glutamate 5-semialdehyde. N-Acetyl-L-glutamate 5-semialdehyde + Orthophosphate + NADP+ <=> N-Acetyl-L-glutamate 5-phosphate + NADPH + H+ (R03443, EC 1.2.1.38). Catalysed by N-acetyl-gamma-glutamyl-phosphate reductase: ABE85_22770.
Step 4: N-Acetyl-L-glutamate 5-semialdehyde => N-Acetylornithine. N-Acetylornithine + 2-Oxoglutarate <=> N-Acetyl-L-glutamate 5-semialdehyde + L-Glutamate (R02283, EC 2.6.1.11). Catalysed by acetylornithine/N-succinyldiaminopimelate aminotransferase: ABE85_02815.
Step 5: N-Acetylornithine => L-Ornithine. N-Acetylornithine + L-Glutamate <=> L-Ornithine + N-Acetyl-L-glutamate (R02282, EC 2.3.1.35). Catalysed by glutamate N-acetyltransferase / amino-acid N-acetyltransferase: argJ.

Reaction sequence 4
Step 1: 3-Methyl-2-oxobutanoic acid + Acetyl-CoA => alpha-Isopropylmalate. alpha-Isopropylmalate + CoA <=> Acetyl-CoA + 3-Methyl-2-oxobutanoic acid + H2O (R01213, EC 2.3.3.13). Catalysed by 2-isopropylmalate synthase: ABE85_14175, ABE85_14180.
Step 2: alpha-Isopropylmalate => (2R,3S)-3-Isopropylmalate. alpha-Isopropylmalate <=> 2-Isopropylmaleate + H2O (R03968, EC 4.2.1.33). Catalysed by 3-isopropylmalate/(R)-2-methylmalate dehydratase large subunit: ABE85_05560; 3-isopropylmalate/(R)-2-methylmalate dehydratase small subunit: ABE85_05565. Then: (2R,3S)-3-Isopropylmalate <=> 2-Isopropylmaleate + H2O (R04001, EC 4.2.1.33). Catalysed by 3-isopropylmalate/(R)-2-methylmalate dehydratase large subunit: ABE85_05560; 3-isopropylmalate/(R)-2-methylmalate dehydratase small subunit: ABE85_05565.
Step 3: (2R,3S)-3-Isopropylmalate => 4-Methyl-2-oxopentanoate. (2R,3S)-3-Isopropylmalate + NAD+ <=> (2S)-2-Isopropyl-3-oxosuccinate + NADH + H+ (R04426, EC 1.1.1.85). Catalysed by 3-isopropylmalate dehydrogenase: ABE85_05570. Then: 4-Methyl-2-oxopentanoate + CO2 <=> (2S)-2-Isopropyl-3-oxosuccinate (R01652). Non-enzymatic.

Reaction sequence 5 (genes listed for only part of it)
Step 1: Pyruvate => (R)-2-Methylmalate. Reaction R07399. No gene is listed for this step.
Step 2: (R)-2-Methylmalate => 2-Methylmaleate. (R)-2-Methylmalate <=> 2-Methylmaleate + H2O (R03896, EC 4.2.1.35). Catalysed by 3-isopropylmalate/(R)-2-methylmalate dehydratase large subunit: ABE85_05560; 3-isopropylmalate/(R)-2-methylmalate dehydratase small subunit: ABE85_05565.
Step 3: 2-Methylmaleate => D-erythro-3-Methylmalate. 2-Methylmaleate + H2O <=> D-erythro-3-Methylmalate (R03898, EC 4.2.1.35). Catalysed by 3-isopropylmalate/(R)-2-methylmalate dehydratase large subunit: ABE85_05560; 3-isopropylmalate/(R)-2-methylmalate dehydratase small subunit: ABE85_05565.
Step 4: D-erythro-3-Methylmalate => 2-Oxobutanoate. 2-Oxobutanoate + CO2 + NADH + H+ <=> D-erythro-3-Methylmalate + NAD+ (R00994, EC 1.1.1.85). Catalysed by 3-isopropylmalate dehydrogenase: ABE85_05570.

Further reactions
- L-Aspartate => 4-Phospho-L-aspartate. ATP + L-Aspartate <=> ADP + 4-Phospho-L-aspartate (R00480, EC 2.7.2.4). Catalysed by aspartate kinase: ABE85_01415.
- 4-Phospho-L-aspartate => L-Aspartate 4-semialdehyde. L-Aspartate 4-semialdehyde + Orthophosphate + NADP+ <=> 4-Phospho-L-aspartate + NADPH + H+ (R02291, EC 1.2.1.11). Catalysed by aspartate-semialdehyde dehydrogenase: ABE85_05575.
- 2-Oxoglutarate <=> L-Glutamate. L-Alanine + 2-Oxoglutarate <=> Pyruvate + L-Glutamate (R00258, EC 2.6.1.2). Catalysed by alanine-synthesizing transaminase: ABE85_04125.
- 2-Oxoglutarate => Succinyl-CoA. 2-Oxoglutarate + CoA + NAD+ <=> Succinyl-CoA + CO2 + NADH + H+ (R08549, EC 1.2.1.105). Catalysed by 2-oxoglutarate dehydrogenase E1 component: sucA (ABE85_14010), ABE85_14050, ABE85_18800; dihydrolipoyl dehydrogenase: ABE85_00120, ABE85_14000; 2-oxoglutarate dehydrogenase E2 component (dihydrolipoamide succinyltransferase): ABE85_14005.
- 2-Oxoadipate => Glutaryl-CoA. 2-Oxoadipate + CoA + NAD+ <=> Glutaryl-CoA + CO2 + NADH + H+ (R01933, EC 1.2.1.-). Catalysed by dihydrolipoyl dehydrogenase: ABE85_00120, ABE85_14000; 2-oxoglutarate dehydrogenase E2 component (dihydrolipoamide succinyltransferase): ABE85_14005.
- 2-Oxoadipate <=> L-2-Aminoadipate. L-2-Aminoadipate + 2-Oxoglutarate <=> 2-Oxoadipate + L-Glutamate (R01939, EC 2.6.1.39). Catalysed by 2-aminoadipate transaminase: ABE85_21090.
- Pyruvate => Acetyl-CoA. Pyruvate + CoA + NAD+ <=> Acetyl-CoA + CO2 + NADH + H+ (R00209, EC 1.2.1.104). Catalysed by pyruvate dehydrogenase E1 component: aceE (ABE85_00110); dihydrolipoyl dehydrogenase: ABE85_00120, ABE85_14000; pyruvate dehydrogenase E2 component (dihydrolipoyllysine-residue acetyltransferase): ABE85_00115.
- 3-Methyl-2-oxobutanoic acid => 2-Methylpropanoyl-CoA. 3-Methyl-2-oxobutanoic acid + CoA + NAD+ <=> 2-Methylpropanoyl-CoA + CO2 + NADH + H+ (R01210, EC 1.2.1.25). Catalysed by dihydrolipoyl dehydrogenase: ABE85_00120, ABE85_14000.
- 2-Oxobutanoate <=> (S)-2-Aminobutanoate. (S)-2-Aminobutanoate + 2-Oxoglutarate <=> 2-Oxobutanoate + L-Glutamate (R10991, EC 2.6.1.42). Catalysed by branched-chain amino acid aminotransferase: ABE85_21900.
- (S)-3-Methyl-2-oxopentanoic acid => (S)-2-Methylbutanoyl-CoA. (S)-3-Methyl-2-oxopentanoic acid + CoA + NAD+ <=> (S)-2-Methylbutanoyl-CoA + CO2 + NADH + H+ (R03171, EC 1.2.1.25). Catalysed by dihydrolipoyl dehydrogenase: ABE85_00120, ABE85_14000.
- alpha-Isopropylmalate => (2R,3S)-3-Isopropylmalate. (2R,3S)-3-Isopropylmalate <=> alpha-Isopropylmalate (R10170, EC 4.2.1.33). Catalysed by 3-isopropylmalate/(R)-2-methylmalate dehydratase large subunit: ABE85_05560; 3-isopropylmalate/(R)-2-methylmalate dehydratase small subunit: ABE85_05565.
- (2R,3S)-3-Isopropylmalate => 4-Methyl-2-oxopentanoate. (2R,3S)-3-Isopropylmalate + NAD+ <=> 4-Methyl-2-oxopentanoate + CO2 + NADH + H+ (R10052, EC 1.1.1.85). Catalysed by 3-isopropylmalate dehydrogenase: ABE85_05570.
- 4-Methyl-2-oxopentanoate <=> L-Leucine. L-Leucine + 2-Oxoglutarate <=> 4-Methyl-2-oxopentanoate + L-Glutamate (R01090, EC 2.6.1.42). Catalysed by branched-chain amino acid aminotransferase: ABE85_21900.
- 4-Methyl-2-oxopentanoate => 3-Methylbutanoyl-CoA. 4-Methyl-2-oxopentanoate + CoA + NAD+ <=> 3-Methylbutanoyl-CoA + CO2 + NADH + H+ (R01651, EC 1.2.1.25). Catalysed by dihydrolipoyl dehydrogenase: ABE85_00120, ABE85_14000.
- L-Alanine <=> Pyruvate. L-Alanine + Glyoxylate <=> Pyruvate + Glycine (R00369, EC 2.6.1.-). Catalysed by 2-aminoadipate transaminase: ABE85_21090.
- 2-(2'-Methylthio)ethylmalic acid <=> 3-(2'-Methylthio)ethylmalic acid (R08620, EC 4.2.1.170). Catalysed by 3-isopropylmalate/(R)-2-methylmalate dehydratase large subunit: ABE85_05560.
- Links 2-Oxo-5-methylthiopentanoic acid and Homomethionine. 2-Oxo-5-methylthiopentanoic acid + L-Amino acid <=> Homomethionine + 2-Oxo acid (R08622, EC 2.6.1.-). Catalysed by branched-chain amino acid aminotransferase: ABE85_21900.
- 2-(3'-Methylthio)propylmalic acid <=> 3-(3'-Methylthio)propylmalic acid (R08624, EC 4.2.1.170). Catalysed by 3-isopropylmalate/(R)-2-methylmalate dehydratase large subunit: ABE85_05560.
- Links 2-Oxo-6-methylthiohexanoic acid and Dihomomethionine. 2-Oxo-6-methylthiohexanoic acid + L-Amino acid <=> Dihomomethionine + 2-Oxo acid (R08626, EC 2.6.1.-). Catalysed by branched-chain amino acid aminotransferase: ABE85_21900.
- 2-(4'-Methylthio)butylmalic acid <=> 3-(4'-Methylthio)butylmalic acid (R08628, EC 4.2.1.170). Catalysed by 3-isopropylmalate/(R)-2-methylmalate dehydratase large subunit: ABE85_05560.
- 2-(5'-Methylthio)pentylmalic acid <=> 3-(5'-Methylthio)pentylmalic acid (R08634, EC 4.2.1.170). Catalysed by 3-isopropylmalate/(R)-2-methylmalate dehydratase large subunit: ABE85_05560.
- 2-(6'-Methylthio)hexylmalic acid <=> 3-(6'-Methylthio)hexylmalic acid (R08641, EC 4.2.1.170). Catalysed by 3-isopropylmalate/(R)-2-methylmalate dehydratase large subunit: ABE85_05560.
- 2-(7'-Methylthio)heptylmalic acid <=> 3-(7'-Methylthio)heptylmalic acid (R08645, EC 4.2.1.170). Catalysed by 3-isopropylmalate/(R)-2-methylmalate dehydratase large subunit: ABE85_05560.

This pathway is 2-Oxocarboxylic acid metabolism - Mitsuaria sp. 7.
KEGG pathway miu01210
Class: Pathway map

2-Oxocarboxylic acids, also called 2-oxo acids and alpha-keto acids, are the most elementary set of metabolites that includes pyruvate (2-oxopropanoate), 2-oxobutanoate, oxaloacetate (2-oxosuccinate) and 2-oxoglutarate. This diagram illustrates the architecture of chain extension and modification reaction modules for 2-oxocarboxylic acids. The chain extension module RM001 is a tricarboxylic pathway where acetyl-CoA derived carbon is used to extend the chain length by one. The chain modification modules RM002 (including RM032) and RM033, together with a reductive amination step (RC00006 or RC00036), generate basic and branched-chain amino acids, respectively. The modification module RM030 is used in the biosynthesis of glucosinolates, a class of plant secondary metabolites, for conversion to oxime followed by addition of thio-glucose moiety. Furthermore, the chain extension from 2-oxoadipate to 2-oxosuberate is followed by coenzyme B biosynthesis in methonogenic archaea.

Modules complete in this genome
- Valine/isoleucine biosynthesis, pyruvate => valine / 2-oxobutanoate => isoleucine (M00019)
- Ornithine biosynthesis, glutamate => ornithine (M00028)
- Citrate cycle, first carbon oxidation, oxaloacetate => 2-oxoglutarate (M00010)
- Citrate cycle, second carbon oxidation, 2-oxoglutarate => oxaloacetate (M00011)
- Leucine biosynthesis, 2-oxoisovalerate => 2-oxoisocaproate (M00432)
- Pyruvate oxidation, pyruvate => acetyl-CoA (M00307)
